Lactobacillus plantarum strain 2003wt genome assembly (Tjmoutinho/Lactobacillus): superpathway of chorismate metabolism
Organism: Lactiplantibacillus plantarum
3 reactions and 2 genes.
The model file names no subsystems; reactions are grouped by the subsystem or pathway that their identifiers have in BiGG, VMH, KEGG or MetaCyc, so a group may be only a fragment of its pathway.

- H2O + GTP → Formate + H+ + 7,8-Dihydroneopterin 3'-triphosphate in the cytosol. GTP 7,8-8,9-dihydrolase (EC 3.5.4.16), encoded by 1590_._550_._peg_._3294 or 1590_._550_._peg_._256.
- 1-4-Dihydroxy-2-naphthoate + Farnesylfarnesylgeraniol → CO2 + PPi + 2-Demethylmenaquinol 8 in the cytosol. 1,4-dihydroxy-2-naphthoate octaprenyltransferase (EC 2.5.1.74), no gene assigned.
- S-Adenosyl-L-methionine + 2-Demethylmenaquinol 8 → S-Adenosyl-homocysteine + H+ + Menaquinol 8 in the cytosol. S-adenosylmethione:2-demthylmenaquinole methyltransferase (menaquinone 8) (EC 2.1.1.163), no gene assigned.